Cardiolipin Biosynthesis CL(20:4(5Z,8Z,11Z,14Z)/20:2(11Z,14Z)/22:5(4Z,7Z,10Z,13Z,16Z)/18:0) (SMP0713292)

Organism: Rattus norvegicus
Category: Metabolite Pathway / Metabolic

Description
Cardiolipin (CL) is an important component of the inner mitochondrial membrane where it constitutes about 20% of the total lipid composition. It is essential for the optimal function of numerous enzymes that are involved in mitochondrial energy metabolism (Wikipedia). Cardiolipin biosynthesis occurs mainly in the mitochondria, but there also exists an alternative synthesis route for CDP-diacylglycerol that takes place in the endoplasmic reticulum. This second route may supplement this pathway. All membrane-localized enzymes are coloured dark green in the image. First, dihydroxyacetone phosphate (or glycerone phosphate) from glycolysis is used by the cytosolic enzyme glycerol-3-phosphate dehydrogenase [NAD(+)] to synthesize sn-glycerol 3-phosphate. Second, the mitochondrial outer membrane enzyme glycerol-3-phosphate acyltransferase esterifies an acyl-group to the sn-1 position of sn-glycerol 3-phosphate to form 1-acyl-sn-glycerol 3-phosphate (lysophosphatidic acid or LPA). Third, the enzyme 1-acyl-sn-glycerol-3-phosphate acyltransferase converts LPA into phosphatidic acid (PA or 1,2-diacyl-sn-glycerol 3-phosphate) by esterifying an acyl-group to the sn-2 position of the glycerol backbone. PA is then transferred to the inner mitochondrial membrane to continue cardiolipin synthesis. Fourth, magnesium-dependent phosphatidate cytidylyltransferase catalyzes the conversion of PA into CDP-diacylglycerol. Fifth, CDP-diacylglycerol--glycerol-3-phosphate 3-phosphatidyltransferase synthesizes phosphatidylglycerophosphate (PGP). Sixth, phosphatidylglycerophosphatase and protein-tyrosine phosphatase dephosphorylates PGP to form phosphatidylglycerol (PG). Last, cardiolipin synthase catalyzes the synthesis of cardiolipin by transferring a phosphatidyl group from a second CDP-diacylglycerol to PG. It requires a divalent metal cation cofactor.

References
PMID 15057822, PMID 22673903, PMID 15489334, PMID 15632090